Lactobacillus rhamnosus ATCC 21052 (Tjmoutinho/Lactobacillus): Nicotinate and nicotinamide metabolism
Organism: Lacticaseibacillus rhamnosus ATCC 21052
10 reactions and 9 genes.
The model file names no subsystems; reactions are grouped by the subsystem or pathway that their identifiers have in BiGG, VMH, KEGG or MetaCyc, so a group may be only a fragment of its pathway.

- Phosphate + N-Ribosylnicotinamide <-> H+ + Nicotinamide + Ribose 1-phosphate in the cytosol. N-Ribosylnicotinamide:orthophosphate ribosyltransferase (EC 2.4.2.1), encoded by 1002365_._5_._peg_._408.
- H2O + Nicotinamide -> NH3 + Niacin in the cytosol. Nicotinamide amidohydrolase (EC 3.5.1.19, 3.5.1.4), encoded by 1002365_._5_._peg_._1768.
- Phosphate + Nicotinate D-ribonucleoside <-> H+ + Niacin + Ribose 1-phosphate in the cytosol. Nicotinate D-ribonucleoside:orthophosphate ribosyltransferase (EC 2.4.2.1), encoded by 1002365_._5_._peg_._408.
- PPi + Nicotinate ribonucleotide <-> PRPP + Niacin in the cytosol. Nicotinate D-ribonucleotide:diphosphate phosphoribosyltransferase (EC 2.4.2.11), encoded by 1002365_._5_._peg_._1767 or 1002365_._5_._peg_._1922.
- H+ + PRPP + Quinolinate -> CO2 + PPi + Nicotinate ribonucleotide in the cytosol. Nicotinate-nucleotide:pyrophosphate phosphoribosyltransferase (carboxylating) (EC 2.4.2.19), encoded by 1002365_._5_._peg_._1190.
- ATP + Nicotinate ribonucleotide <-> PPi + Deamido-NAD in the cytosol. ATP:nicotinamide-nucleotide adenylyltransferase (EC 2.7.7.1, 2.7.7.18), encoded by 1002365_._5_._peg_._1337 or 1002365_._5_._peg_._1337.
- ATP + NH3 + Deamido-NAD -> NAD + PPi + AMP + 2 H+ in the cytosol. deamido-NAD+:ammonia ligase (AMP-forming) (EC 6.3.1.5, 6.3.5.1), encoded by 1002365_._5_._peg_._1924.
- ATP + N-Ribosylnicotinamide <-> ADP + H+ + Nicotinamide ribonucleotide in the cytosol. ATP:N-ribosylnicotinamide 5'-phosphotransferase (EC 2.7.1.22), encoded by 1002365_._5_._peg_._246.
- ATP + Nicotinamide ribonucleotide <-> NAD + PPi in the cytosol. ATP:nicotinamide-nucleotide adenylyltransferase (EC 2.7.7.1, 2.7.7.18), encoded by 1002365_._5_._peg_._1337.
- ATP + NAD <-> NADP + ADP + H+ in the cytosol. ATP:NAD+ 2'-phosphotransferase (EC 2.7.1.23), encoded by 1002365_._5_._peg_._2560.

Genes: 1002365_._5_._peg_._1190, 1002365_._5_._peg_._1768, 1002365_._5_._peg_._1337, 1002365_._5_._peg_._408, 1002365_._5_._peg_._1767, 1002365_._5_._peg_._1922, 1002365_._5_._peg_._246, 1002365_._5_._peg_._2560, 1002365_._5_._peg_._1924